Nitrogen metabolism in Nocardiopsis alba ATCC BAA-2165
Subsystem of KBase model GCF_000294515.1, a genome-scale metabolic model of Nocardiopsis alba ATCC BAA-2165. It holds 5 reactions and 7 genes.
The model file names no subsystems; reactions are grouped by the subsystem or pathway that their identifiers have in BiGG, VMH, KEGG or MetaCyc, so a group may be only a fragment of its pathway.

1. ammonium-hydroxide:NADP+ oxidoreductase, EC 1.6.6.-, 1.7.1.15, 1.7.1.4
   3 NADH + 5 H+ + Nitrite -> 2 H2O + 3 NAD + NH3  (cytosol)
   Genes: B005_RS01120 and B005_RS01115 and B005_RS01105

2. carbonate hydro-lyase (carbon-dioxide-forming), EC 4.2.1.1
   H+ + H2CO3 <-> H2O + CO2  (cytosol)
   Genes: B005_RS05670 and B005_RS01760 and B005_RS24505

3. nitric oxide, NAD(P)H2:oxygen oxidoreductase, EC 1.14.12.17
   NADH + 2 O2 + 2 NO <-> NAD + H+ + 2 Nitrate  (cytosol)
   Genes: B005_RS00720

4. nitric oxide, NADPH2:oxygen oxidoreductase, EC 1.14.12.17
   NADPH + 2 O2 + 2 NO <-> NADP + H+ + 2 Nitrate  (cytosol)
   Genes: B005_RS00720

5. Nitrite reductase (NAD(P)H), EC 1.7.1.4
   3 NADPH + 5 H+ + Nitrite -> 2 H2O + 3 NADP + NH3  (cytosol)
   Genes: B005_RS01115 or B005_RS01105